Path2Models BMID000000141877: Biosynthesis of siderophore group nonribosomal peptides
Organism: Streptomyces avermitilis (strain ATCC 31267 / DSM 46492 / JCM 5070 / NCIMB 12804 / NRRL 8165 / MA-4680)
3 reactions and 2 genes.
The model assigns no subsystems; reactions are grouped by the KEGG pathway of their KEGG reaction, so a group may be only a fragment of its pathway. Arrows are two-way because the pipeline did not curate directions.

- H(+) + NADH(2-) + 2,3-dihydroxybenzoate <=> 2,3-dihydroxy-2,3-dihydrobenzoate + NAD(+) in the intracellular. 2,3-dihydro-2,3-dihydroxybenzoate:NAD+ oxidoreductase (EC 1.3.1.28), no gene assigned. KEGG R01505.
- H2O + isochorismate(2-) <=> 2,3-dihydroxy-2,3-dihydrobenzoate + pyruvate in the intracellular. Isochorismate pyruvate-hydrolase (EC 3.3.2.1), encoded by MetaCyc_GJU1_1396_MONOMER or MetaCyc_GJU1_1850_MONOMER. KEGG R03037.
- chorismate(2-) <=> isochorismate(2-) in the intracellular. chorismate hydroxymutase (EC 5.4.4.2, 5.4.99.6), no gene assigned. KEGG R01717.